Cardiolipin Biosynthesis CL(15:0/i-15:0/i-18:0/23:0) (SMP0663570)

Organism: Rattus norvegicus
Category: Metabolite Pathway / Metabolic
Propagated by homology from SMP0223057

Summary:
Cardiolipin (CL) is an important component of the inner mitochondrial membrane where it constitutes about 20% of the total lipid composition. It is essential for the optimal function of numerous enzymes that are involved in mitochondrial energy metabolism (Wikipedia). Cardiolipin biosynthesis occurs mainly in the mitochondria, but there also exists an alternative synthesis route for CDP-diacylglycerol that takes place in the endoplasmic reticulum. This second route may supplement this pathway. All membrane-localized enzymes are coloured dark green in the image. First, dihydroxyacetone phosphate (or glycerone phosphate) from glycolysis is used by the cytosolic enzyme glycerol-3-phosphate dehydrogenase [NAD(+)] to synthesize sn-glycerol 3-phosphate. Second, the mitochondrial outer membrane enzyme glycerol-3-phosphate acyltransferase esterifies an acyl-group to the sn-1 position of sn-glycerol 3-phosphate to form 1-acyl-sn-glycerol 3-phosphate (lysophosphatidic acid or LPA). Third, the enzyme 1-acyl-sn-glycerol-3-phosphate acyltransferase converts LPA into phosphatidic acid (PA or 1,2-diacyl-sn-glycerol 3-phosphate) by esterifying an acyl-group to the sn-2 position of the glycerol backbone. PA is then transferred to the inner mitochondrial membrane to continue cardiolipin synthesis. Fourth, magnesium-dependent phosphatidate cytidylyltransferase catalyzes the conversion of PA into CDP-diacylglycerol. Fifth, CDP-diacylglycerol--glycerol-3-phosphate 3-phosphatidyltransferase synthesizes phosphatidylglycerophosphate (PGP). Sixth, phosphatidylglycerophosphatase and protein-tyrosine phosphatase dephosphorylates PGP to form phosphatidylglycerol (PG). Last, cardiolipin synthase catalyzes the synthesis of cardiolipin by transferring a phosphatidyl group from a second CDP-diacylglycerol to PG. It requires a divalent metal cation cofactor.

References:
PMID 15057822, PMID 22673903, PMID 15489334, PMID 15632090